A KEGG organism pathway
Organism: Gordonia sp. SMJS1 (Prokaryotes > Bacteria > Actinomycetota > Gordonia)
Projected from a reference pathway through KEGG orthologs, so not all of it need apply to this organism.
Only part of this genome's gene assignments is listed here.

## Reactions
* L-Alanine <=> D-Alanine (R00401, EC 5.1.1.1). Catalysed by alanine racemase: alr (QAD21_08080).
* D-Alanine => D-Alanyl-D-alanine. ATP + 2 D-Alanine <=> ADP + Orthophosphate + D-Alanyl-D-alanine (R01150, EC 6.3.2.4). Catalysed by D-alanine-D-alanine ligase: QAD21_01945.
* D-Glutamine => D-Glutamate. D-Glutamine + H2O <=> D-Glutamate + Ammonia (R01579, EC 3.5.1.2). Catalysed by glutaminase: glsA (QAD21_05295), glsA (QAD21_09350); phosphoribosylformylglycinamidine synthase subunit PurQ / glutaminase: purQ (QAD21_03810).
* D-Glutamate => UDP-N-acetylmuramoyl-L-alanyl-D-glutamate. ATP + UDP-N-acetylmuramoyl-L-alanine + D-Glutamate <=> ADP + Orthophosphate + UDP-N-acetylmuramoyl-L-alanyl-D-glutamate (R02783, EC 6.3.2.9). Catalysed by UDP-N-acetylmuramoylalanine--D-glutamate ligase: murD (QAD21_15020).
* L-Glutamate <=> D-Glutamate (R00260, EC 5.1.1.3). Catalysed by glutamate racemase: murI (QAD21_09450).
* LL-2,6-Diaminoheptanedioate <=> meso-2,6-Diaminoheptanedioate (R02735, EC 5.1.1.7). Catalysed by diaminopimelate epimerase: dapF (QAD21_10630).
* meso-2,6-Diaminoheptanedioate => L-Lysine. meso-2,6-Diaminoheptanedioate <=> L-Lysine + CO2 (R00451, EC 4.1.1.20). Catalysed by diaminopimelate decarboxylase: lysA (QAD21_09165).

This pathway is D-Amino acid metabolism - Gordonia sp. SMJS1.
KEGG pathway gos00470
Class: Metabolism > Metabolism of other amino acids
